Streptomycin biosynthesis - Sphingomonas sp. MM-1
KEGG pathway sphm00521
Organism: Sphingomonas sp. MM-1 (Prokaryotes > Bacteria > Alphaproteobacteria > Sphingomonas)
The steps and any description are KEGG's general ones. This genome's genes are matched to them by orthology.
Class: Metabolism > Biosynthesis of other secondary metabolites

[dTDP-L-Rha biosynthesis, Glc-1P => dTDP-L-Rha (module M00793, complete in this genome)]
1. D-Glucose 1-phosphate => dTDP-glucose. dTTP + D-Glucose 1-phosphate <=> Diphosphate + dTDP-glucose (R02328, EC 2.7.7.24). Catalysed by glucose-1-phosphate thymidylyltransferase: G432_03360.
2. dTDP-glucose => dTDP-4-oxo-6-deoxy-D-glucose. dTDP-glucose <=> dTDP-4-oxo-6-deoxy-D-glucose + H2O (R06513, EC 4.2.1.46). Catalysed by dTDP-glucose 4,6-dehydratase: G432_03375.
3. dTDP-4-oxo-6-deoxy-D-glucose <=> dTDP-4-dehydro-beta-L-rhamnose (R06514, EC 5.1.3.13). Catalysed by dTDP-4-dehydrorhamnose 3,5-epimerase: G432_03365.
4. dTDP-4-dehydro-beta-L-rhamnose => dTDP-L-rhamnose. dTDP-L-rhamnose + NADP+ <=> dTDP-4-dehydro-beta-L-rhamnose + NADPH + H+ (R02777, EC 1.1.1.133). Catalysed by dTDP-4-dehydrorhamnose reductase: G432_03370.

[Further reactions]
1D-myo-Inositol 3-phosphate => myo-Inositol. 1D-myo-Inositol 3-phosphate + H2O <=> myo-Inositol + Orthophosphate (R01187, EC 3.1.3.25). Catalysed by myo-inositol-1(or 4)-monophosphatase: G432_00150, G432_11810.
D-Glucose => D-Glucose 6-phosphate. ATP + D-Glucose <=> ADP + D-Glucose 6-phosphate (R00299, EC 2.7.1.2). Catalysed by glucokinase: G432_16650, G432_11085.

[Modules complete in this genome]
dTDP-L-Rha biosynthesis, Glc-1P => dTDP-L-Rha (M00793)
